Retinol metabolism in Pseudomonas entomophila (strain L48)
Subsystem of Path2Models BMID000000141579, a genome-scale metabolic model of Pseudomonas entomophila (strain L48). It holds 3 reactions and 5 genes.
The model assigns no subsystems; reactions are grouped by the KEGG pathway of their KEGG reaction, so a group may be only a fragment of its pathway. Arrows are two-way because the pipeline did not curate directions.

1. retinol:NAD+ oxidoreductase (MNXR4592_i), EC 1.1.1.1, 1.1.1.105
   H(+) + NADH(2-) + retinal <=> all-trans-retinol + NAD(+)  (intracellular)
   Genes: PSEEN_RS12125 or PSEEN_RS19385
   KEGG R02124

2. retinol: NADP+ oxidoreductase (MNXR4593_i), EC 1.1.1.-, 1.1.1.105, 1.1.1.300
   H(+) + retinal + NADPH <=> all-trans-retinol + NADP(+)  (intracellular)
   Genes: PSEEN_RS12125 or PSEEN_RS19385
   KEGG R08379

3. retinyl-palmitate palmitohydrolase (MNXR6164_i), EC 3.1.1.-, 3.1.1.1, 3.1.1.13, 3.1.1.21, 3.1.1.3, 3.1.1.64
   H2O + all-trans-retinyl palmitate <=> H(+) + palmitate + all-trans-retinol  (intracellular)
   Genes: MetaCyc_GJB8_410_MONOMER or MetaCyc_GJB8_2482_MONOMER or MetaCyc_GJB8_4303_MONOMER
   KEGG R02368

Genes: PSEEN_RS12125, PSEEN_RS19385, MetaCyc_GJB8_410_MONOMER, MetaCyc_GJB8_2482_MONOMER, MetaCyc_GJB8_4303_MONOMER